1697787.0 (lanl/friendlyNets): Starch and sucrose metabolism
Organism: Clostridia bacterium UC5.1-1D10
5 reactions and 8 genes.
The model file names no subsystems; reactions are grouped by the subsystem or pathway that their identifiers have in BiGG, VMH, KEGG or MetaCyc, so a group may be only a fragment of its pathway.

1. ATP:alpha-D-glucose-1-phosphate adenylyltransferase, EC 2.7.7.27
   ATP + Glucose-1-phosphate => ADPglucose + PPi  (cytosol)
   Genes: MCX7922707.1 and MCX7922706.1

2. Maltodextrin glucosidase (maltotriose), EC 2.4.1.8, 3.2.1.20
   H2O + Amylotriose <=> D-Glucose + Maltose  (cytosol)
   Genes: MCX7921758.1 or MCX7922216.1

3. Maltose:phosphate 1-beta-D-glucosyltransferase, EC 2.4.1.8
   Phosphate + Maltose <=> beta-D-Glucose 1-phosphate + D-Glucose  (cytosol)
   Genes: MCX7921947.1 or MCX7922171.1

4. maltose glucohydrolase, EC 3.2.1.20
   H2O + Maltose => 2 D-Glucose  (cytosol)
   Genes: MCX7922508.1 or MCX7921758.1 or MCX7922216.1

5. Sucrose 6-phosphate fructohydrolase, EC 3.2.1.26
   6-Phosphosucrose + H2O <=> D-glucose-6-phosphate + D-Fructose  (cytosol)
   Genes: MCX7922341.1

Genes: MCX7922508.1, MCX7921758.1, MCX7922216.1, MCX7922707.1, MCX7922706.1, MCX7921947.1, MCX7922171.1, MCX7922341.1